SRR9220801.asm1 (Gibbons-Lab/2021_microbiome_course_data): genome-scale metabolic model of an organism or community that the file does not name
File SRR9220801.asm1.xml.gz in the GitHub repository Gibbons-Lab/2021_microbiome_course_data.
Description: This model was built with CarveMe version 1.5.1

The model has 3930 reactions, 2167 metabolites and 1590 genes. Metabolites by compartment: cytosol 1249, periplasm 468, extracellular space 450.
The model file names no subsystems; reactions are grouped by the subsystem or pathway that their identifiers have in BiGG, VMH, KEGG or MetaCyc, so a group may be only a fragment of its pathway.

Subsystems (reactions, genes):
- Exchange and demand reactions: 447, 0
- Transport, Inner Membrane: 405, 331
- Transport, Outer Membrane Porin: 283, 12
- Transport: 224, 259
- Alternate Carbon Metabolism: 208, 243
- Cofactor and Prosthetic Group Biosynthesis: 163, 187
- Glycerophospholipid metabolism: 161, 29
- Nucleotide Salvage Pathway: 150, 117
- Fatty Acid Metabolism: 141, 16
- Inorganic Ion Transport and Metabolism: 105, 117
- Transport, Outer Membrane: 87, 27
- PHAs Metabolism: 73, 3
- Transport, extracellular: 64, 77
- Oxidative Phosphorylation: 60, 118
- Arginine and proline metabolism: 58, 53
- Membrane Lipid Metabolism: 57, 23
- Reactions with no subsystem: 55, 49
- Cell Envelope Biosynthesis: 53, 40
- Nucleotide Metabolism: 47, 18
- Amino Acid Metabolism: 44, 20
- Murein Recycling: 38, 47
- Glycolysis / Gluconeogenesis: 32, 63
- Methionine Metabolism: 32, 30
- Purine and Pyrimidine Biosynthesis: 31, 35
- Nitrogen metabolism: 25, 31
- Tyrosine, Tryptophan, and Phenylalanine Metabolism: 25, 38
- Valine, leucine, and isoleucine metabolism: 23, 32
- Transport, ABC system: 23, 28
- Cofactor and Prosthetic Group Metabolism: 22, 28
- Alternate Carbon and Nitrogen source, Amines and Polyamines Metabolism: 21, 14
- Cysteine Metabolism: 20, 40
- Pyruvate metabolism: 20, 46
- Citric Acid Cycle: 19, 40
- Transport, solvent extrusion: 19, 10
- Amino acids and related molecules: 18, 18
- Threonine and Lysine Metabolism: 18, 31
- Glycine and Serine Metabolism: 17, 30
- Folate Metabolism: 17, 21
- Murein Biosynthesis: 16, 20
- Carbohydrates and related molecules: 16, 13
- Pentose phosphate pathway: 15, 28
- Alternate Carbon and Nitrogen source, Dipeptide Metabolism: 14, 2
- Starch and sucrose metabolism: 14, 14
- Butanoate metabolism: 14, 20
- ATP-driven transport: 13, 17
- Histidine metabolism: 13, 14
- Valine, leucine and isoleucine degradation: 12, 17
- Energy Production and Conversion: 11, 9
- Purine metabolism: 11, 10
- Lysine metabolism: 11, 11
- Xenobiotic tolerance: 11, 4
- Aromatic Compounds Degradation, Toluene Pathway: 10, 1
- Carbohydrate Metabolism: 10, 8
- Alanine and Aspartate Metabolism: 10, 20
- Alternate Carbon and Nitrogen source, D Amino acids Metabolism: 9, 2
- 4 hydroxyphenylacetate catabolism: 9, 6
- Glutamate metabolism: 9, 20
- Fructose and mannose metabolism: 8, 15
- Methylglyoxal Metabolism: 8, 16
- Glycine, serine and threonine metabolism: 8, 15
- Lipid Metabolism: 8, 7
- Phenylalanine, tyrosine and tryptophan biosynthesis: 8, 9
- Aromatic Compound degradation: 8, 7
- Pyrimidine metabolism: 8, 7
- Phosphate and sulfur: 8, 3
- Anaplerotic Reactions: 8, 11
- Metabolite Repair: 8, 2
- Central Metabolism: 7, 12
- Lipids: 7, 12
- Fatty Acid Degradation: 7, 10
- Vitamins and Cofactor Biosynthesis: 7, 6
- Nucleotides: 7, 7
- Secondary transporters: 7, 10
- Energy Metabolism: 7, 15
- Fatty acid activation: 7, 6
- Iron uptake and metabolism: 7, 9
- Glyoxylate Metabolism: 6, 12
- Propanoate metabolism: 6, 4
- Heavy Metal Tolerance: 6, 3
- Terpenoid backbone biosynthesis: 6, 4
- NAD Metabolism: 6, 7
- Polyprenyl Metabolism: 6, 4
- Nucleotides and nucleic acids: 5, 5
- Redox Metabolism: 5, 9
- PEP-dependent transporter: 5, 15
- Membrane bioenergetics: 5, 17
- Glyoxylate and dicarboxylate metabolism: 5, 11
- Folate biosynthesis: 5, 5
- Glycolysis: 4, 3
- Aromatic Acid Breakdown: 4, 7
- Lysine biosynthesis: 4, 2
- Selenoamino acid metabolism: 4, 6
- TCA cycle: 4, 7
- Sulfur metabolism: 4, 5
- Galactose metabolism: 4, 3
- Fatty acid synthesis: 4, 7
- Xylan Metabolism: 4, 1
- penicillin breakdown: 3, 4
- Riboflavin metabolism: 3, 7
- Phosphonate and phosphinate metabolism: 3, 1
- Purine metabolism (De novo): 3, 4
- Glycerolipid metabolism: 3, 10
- Tryptophan metabolism: 3, 7
- Vitamin B12 and protoheme metabolism: 3, 2
- Nicotinate and nicotinamide metabolism: 3, 2
- Cell Envelope Biosynthesis, Cellulose Metabolism: 3, 5
- Transport of unknown mechanism: 3, 1
- Lysine degradation: 3, 4
- One carbon pool by folate: 3, 5
- Oxidoreduction of electron transfer metabolites: 3, 5
- Alternate Carbon source: 3, 4
- Glutathione metabolism: 3, 4
- Respiratory chain: 3, 11
- Inorganic polyphosphates metabolism: 3, 2
- Channel-type facilitator: 3, 10
- Cell Wall/Membrane/Envelope Metabolism: 3, 3
- Pantothenate and CoA biosynthesis: 2, 2
- Ubiquinone and other terpenoid-quinone biosynthesis: 2, 2
- Thiamine metabolism: 2, 2
- Coenzymes and prosthetic groups: 2, 2
- Stickland Reaction: 2, 2
- beta-Alanine metabolism: 2, 2
- Alternate Carbon and Nitrogen source, Ectoine Metabolism: 2, 2
- ROS Detoxification: 2, 4
- Glycerolipid Synthesis: 2, 2
- Other Amino Acid Metabolism: 2, 2
- Sulfite metabolism: 2, 4
- Putative Transporters: 2, 2
- Glucan Metabolism: 2, 1
- Tyrosine metabolism: 2, 2
- Mannitol Metabolism: 2, 1
- Nitrite metabolism: 2, 2
- Biomass and maintenance functions: 2, 2
- Gluconeogenesis: 2, 4
- Phenylalanine metabolism: 2, 1
- Aminosugar metabolism: 2, 4
- Alternate Carbon: 1, 1
- Alanine, aspartate and glutamate metabolism: 1, 2
- Aromatic Compounds Degradation, B Ketoadipate pathway: 1, 2
- Benzoate degradation: 1, 2
- Urea cycle and metabolism of amino groups: 1, 1
- Cofactor and Prosthetic Group Biosynthesis, Thiamine Metabolism: 1, 0
- PHB byosynthesis: 1, 1
- Aminosugars metabolism: 1, 1
- Amino acid metabolism: Valine, Leucine and Isoleucine biosynthesis: 1, 3
- Alternate Carbon, Butanediol Metabolism: 1, 2
- Vitamins & Cofactor Biosynthesis: 1, 0
- IMP Biosynthesis: 1, 2
- Ubiquinone Biosynthesis: 1, 1
- Cofactor and Prosthetic Group Biosynthesis, Pantothenate and CoA Biosynthesis: 1, 1
- Urea cycle/amino group metabolism: 1, 1
- ARG transport: 1, 1
- Other function: 1, 1
- Carbon metabolism: 1, 2
- UTP/CTP de novo Synthesis: 1, 1
- Alternate Carbon, Ascorbate and Aldarate Metabolism: 1, 1
- Pyrimidine catabolism: 1, 2
- Methionine Salvage: 1, 0
- Methane metabolism: 1, 11
- Photosynthesis: 1, 2
- Cholesterol metabolism: 1, 3
- Calvin cycle/Pentose phosphate pathway: 1, 1
- Hydrogen production: 1, 2
- Phenylacetyl-CoA pathway: 1, 1
- Teichoic acid biosynthesis: 1, 1
- Citrate cycle (TCA cycle): 1, 1
- Fatty acid elongation: 1, 8
- Laminarine Metabolism: 1, 1
- Cofactor and Prosthetic Group Biosynthesis, Terpenoid backbone biosynthesis: 1, 1
- Inositol phosphate metabolism: 1, 1
- 1 2 Propanediol Catabolism: 1, 3
- Inositol Metabolism: 1, 2
- Cofactor biosynthesis: Folate biosynthesis: 1, 1
- Other: 1, 0
- NO3 transport: 1, 2
- Porphyrin and chlorophyll metabolism: 1, 1
- Aromatic Compounds Degradation, Phenylacetyl CoA Catabolom: 1, 0
- Pyruvate metabolism/TCA Reactions: 1, 1
- Glyoxylate Biosynthesis: 1, 0
- Aromatic Compounds Degradation, Homogentisate pathway: 1, 0
- Phosphonate and phosphate metabolism: 1, 2
- CoA Biosynthesis: 1, 1
- Amino acid metabolism: Proline and Arginine metabolism: 1, 0
- Translation: 1, 2
- Vitamin B6 metabolism: 1, 2
- Raffinose Metabolism: 1, 0
- siderophore biosynthesis: 1, 1
- superoxide radicals degradation: 1, 1
- FUM transport: 1, 1
- Sulfur Cysteine and methionine metabolism: 1, 1
- UREA CYCLE: 1, 1

Biomass reaction Biomass reaction: 0.000223 10-Formyltetrahydrofolate + 0.513689 L-Alanine + 0.000223 S-Adenosyl-L-methionine + 0.295792 L-Arginine + 0.241055 L-Asparagine + 0.241055 L-Aspartate + 54.1248 ATP + 0.005205 Calcium + 0.005205 Chloride + 0.000576 Coenzyme A + 0.0001 Co2+ + 0.133508 CTP + 0.000709 Copper + 0.09158 L-Cysteine + 0.026166 DATP + 0.027017 DCTP + 0.027017 DGTP + 0.026166 DTTP + 0.000223 Flavin adenine dinucleotide oxidized + 0.006715 Fe2+ + 0.007808 Iron (Fe3+) + 0.26316 L-Glutamine + 0.26316 L-Glutamate + 0.612638 Glycine + 0.215096 GTP + 48.6015 H2O + 0.094738 L-Histidine + 0.290529 L-Isoleucine + 0.195193 Potassium + 0.450531 L-Leucine + 0.343161 L-Lysine + 0.153686 L-Methionine + 0.008675 Magnesium + 0.000223 5,10-Methylenetetrahydrofolate + 0.000691 Manganese + 0.0001 Menaquinol 8 + 0.001831 Nicotinamide adenine dinucleotide + 0.000447 Nicotinamide adenine dinucleotide phosphate + 0.185265 L-Phenylalanine + 0.221055 L-Proline + 0.000223 Pyridoxal 5'-phosphate + 0.000223 Riboflavin C17H20N4O6 + 0.215792 L-Serine + 0.004338 Sulfate + 0.000223 5,6,7,8-Tetrahydrofolate + 0.000223 Thiamine diphosphate + 0.253687 L-Threonine + 0.056843 L-Tryptophan + 0.137896 L-Tyrosine + 0.1 Undecaprenyl-diphospho-N-acetylmuramoyl-(N-acetylglucosamine)-L-ala-D-glu-meso-2,6-diaminopimeloyl-D-ala-D-ala + 0.144104 UTP + 0.423162 L-Valine + 0.000341 Zinc => 53.95 ADP + 53.95 H+ + 53.9457 Phosphate + 0.773903 Diphosphate